One subsystem of 1950488.0 (lanl/friendlyNets), a genome-scale metabolic model of Bacteroidales bacterium UBA3543: 18 reactions and 11 genes.
The model file names no subsystems; reactions are grouped by the subsystem or pathway that their identifiers have in BiGG, VMH, KEGG or MetaCyc, so a group may be only a fragment of its pathway.

1. ATP:L-glutamate 5-phosphotransferase, EC 2.7.2.11
   L-Glutamate + ATP -> L-Glutamyl 5-phosphate + ADP  (cytosol)
   Genes: MDA3822493.1

2. L-glutamate-5-semialdehyde:NADP+ 5-oxidoreductase (phosphorylating), EC 1.2.1.41
   NADPH + H+ + L-Glutamyl 5-phosphate -> L-Glutamate5-semialdehyde + NADP + Phosphate  (cytosol)
   Genes: MDA3821546.1 or MDA3824273.1

3. L-glutamate 5-semialdehyde dehydratase (spontaneous)
   L-Glutamate5-semialdehyde -> H2O + H+ + 1-Pyrroline-5-carboxylate  (cytosol)

4. L-Proline:NADP+ 5-oxidoreductase, EC 1.5.1.2
   NADP + L-Proline <-> 1-Pyrroline-5-carboxylate + NADPH + 2 H+  (cytosol)
   Genes: MDA3822490.1

5. L-Proline:NAD+ 5-oxidoreductase, EC 1.5.1.2
   NAD + L-Proline <-> NADH + 2 H+ + 1-Pyrroline-5-carboxylate  (cytosol)
   Genes: MDA3822490.1

6. L-Ornithine:2-oxo-acid aminotransferase, EC 2.6.1.13
   L-Glutamate + L-Glutamate5-semialdehyde -> 2-Oxoglutarate + Ornithine  (cytosol)

7. L-ornithine ammonia-lyase (cyclizing; L-proline-forming), EC 4.3.1.12
   Ornithine -> NH3 + L-Proline  (cytosol)
   Genes: MDA3823944.1

8. N2-Acetyl-L-ornithine amidohydrolase, EC 3.5.1.14, 3.5.1.16
   N-Acetylornithine + H2O <-> Acetate + Ornithine  (cytosol)
   Genes: MDA3823618.1

9. N-acetyl-L-citrulline amidohydrolase, EC 3.5.1.16
   N-Acetyl-L-citrulline + H2O <-> Acetate + Citrulline  (cytosol)
   Genes: MDA3823618.1

10. L-ornithine carboxy-lyase (putrescine-forming), EC 4.1.1.17
   Ornithine + H+ -> CO2 + Putrescine  (cytosol)

11. carboxyspermidine:NADP+ oxidoreductase, EC 1.5.1.-, 1.5.1.43
   NADPH + H+ + Putrescine + L-Aspartate4-semialdehyde -> H2O + NADP + (2S)-2-amino-5-[(3-aminopropyl)amino]pentanoate  (cytosol)

12. carboxyspermidine carboxy-lyase (spermidine-forming), EC 4.1.1.-, 4.1.1.96
   (2S)-2-amino-5-[(3-aminopropyl)amino]pentanoate + H+ -> CO2 + Spermidine  (cytosol)

13. Acetyl-CoA:L-glutamate N-acetyltransferase, EC 2.3.1.1
   Acetyl-CoA + L-Glutamate -> N-Acetyl-L-glutamate + CoA + H+  (cytosol)
   Genes: MDA3822043.1

14. L-Arginine iminohydrolase, EC 3.5.3.6
   H2O + L-Arginine -> Citrulline + NH3  (cytosol)
   Genes: MDA3823961.1

15. L-arginine carboxy-lyase (agmatine-forming), EC 4.1.1.19
   L-Arginine + H+ -> Agmatine + CO2  (cytosol)
   Genes: MDA3822451.1

16. Agmatine amidinohydrolase, EC 3.5.3.11
   H2O + Agmatine -> Urea + Putrescine  (cytosol)
   Genes: MDA3822452.1

17. 4-Aminobutyraldehyde:NAD+ oxidoreductase, EC 1.2.1.3
   4-Aminobutanal + H2O + NADP -> GABA + NADPH + 2 H+  (cytosol)
   Genes: MDA3824290.1

18. 4-aminobutanal:NAD+ 1-oxidoreductase, EC 1.2.1.-, 1.2.1.19, 1.2.1.3
   H2O + NAD + 4-Aminobutanal -> NADH + 2 H+ + GABA  (cytosol)
   Genes: MDA3824290.1

Subsystem: Arginine and proline metabolism